Aromatic Acid Breakdown in an organism or community that the file does not name
Subsystem of SRR9219885.asm1 (Gibbons-Lab/2021_microbiome_course_data), a genome-scale metabolic model of an organism or community that the file does not name. It holds 4 reactions and 7 genes.
The model file names no subsystems; reactions are grouped by the subsystem or pathway that their identifiers have in BiGG, VMH, KEGG or MetaCyc, so a group may be only a fragment of its pathway.

1. HPA permease (3HOXPACt2pp)
   3 Hydroxyphenylacetic acid C8H8O3 [periplasm] + H+ [periplasm] => 3 Hydroxyphenylacetic acid C8H8O3 [cytosol] + H+ [cytosol]
   Genes: k141_118_42
   MetaNetX MNXR94898

2. HPA monooxygenase (3HPAOX), EC 1.14.13.3, 1.14.14.9
   3 Hydroxyphenylacetic acid C8H8O3 + H+ + NADH + O2 => 3-4-Dihydroxyphenylacetate + H2O + NAD+  (cytosol)
   Genes: k141_254_128
   KEGG R03299; MetaNetX MNXR94899

3. OPET decarboxylase (OPETDC)
   5-Carboxy-2-oxohept-3-enedioate + H+ => 2-Hydroxyhepta-2-4-dienedioate + CO2  (cytosol)
   Genes: k141_19_11
   MetaNetX MNXR142617

4. Phenylacetic acid transport via outer membrane porin (PACt1)
   Phenylacetic acid [extracellular space] <=> Phenylacetic acid [periplasm]
   Genes: k141_118_25 or k141_21_21 or k141_235_20 or k141_275_1
   MetaNetX MNXR102320